AGORA2 Salmonella enterica subsp enterica serovar Enteritidis str CDC 2010K 1018: Phenylalanine metabolism
Organism: Salmonella enterica subsp enterica serovar Enteritidis str CDC 2010K 1018
11 reactions and 21 genes.

reaction | equation | compartment | EC | gene rule | PMID
3-deoxy-D-arabino-heptulosonate 7-phosphate synthetase | D-Erythrose 4-phosphate + H2O + Phosphoenolpyruvate => 2-Dehydro-3-deoxy-D-arabino-heptonate 7-phosphate + phosphate | cytosol | 4.1.2.15 | (SEEE1018_RS42805 or SEEE1018_RS33555 or SEEE1018_RS40940) and unknown genes | -
3-dehydroquinate synthase | 2-Dehydro-3-deoxy-D-arabino-heptonate 7-phosphate => 3-Dehydroquinate + phosphate | cytosol | 4.2.3.4 | SEEE1018_RS27560 | -
3-dehydroquinate dehydratase, irreversible | 3-Dehydroquinate => 3-Dehydroshikimate + H2O | cytosol | 4.2.1.10 | SEEE1018_RS33605 | -
shikimate dehydrogenase | 3-Dehydroshikimate + H+ + NADPH <=> NADP+ + Shikimate | cytosol | 1.1.1.25 | SEEE1018_RS23930 or SEEE1018_RS33610 or SEEE1018_RS26340 | -
shikimate kinase | ATP + Shikimate => ADP + H+ + Shikimate 5-phosphate | cytosol | 2.7.1.71 | 885381.3.1392_3.peg or 885381.3.807_1.peg | -
3-phosphoshikimate 1-carboxyvinyltransferase | Phosphoenolpyruvate + Shikimate 5-phosphate <=> 5-O-(1-Carboxyvinyl)-3-phosphoshikimate + phosphate | cytosol | 2.5.1.19 | 885381.3.2950_6.peg | -
chorismate synthase | 5-O-(1-Carboxyvinyl)-3-phosphoshikimate => chorismate + phosphate | cytosol | 4.2.3.5 | 885381.3.3372.peg | -
chorismate mutase | chorismate => Prephenate | cytosol | 5.4.99.5 | 885381.3.3657_10_23.peg or 885381.3.3659_10_13.peg | -
L-arogenate:2-oxoglutarate aminotransferase | L-Arogenate + Oxaloacetate <=> L-aspartate + Prephenate | cytosol | 2.6.1.57 | 885381.3.2291_21.peg or 885381.3.2335_21.peg or 885381.3.2930_21.peg or 885381.3.3550_21.peg or 885381.3.3720_16.peg or 885381.3.492_21.peg or 885381.3.990_20.peg | -
prephenate dehydratase | H+ + Prephenate => CO2 + H2O + keto-phenylpyruvate | cytosol | 4.2.1.51 | 885381.3.3659_10_13.peg | -
Phenylalanine Transaminase | 2-Oxoglutarate + L-phenylalanine <=> L-glutamate + keto-phenylpyruvate | cytosol | 2.6.1.1, 2.6.1.42, 2.6.1.5, 2.6.1.57, 2.6.1.58, 2.6.1.9 | 885381.3.2291_21.peg or 885381.3.2335_21.peg or 885381.3.2930_21.peg or 885381.3.3550_21.peg or 885381.3.3720_16.peg or 885381.3.492_21.peg or 885381.3.990_20.peg | -